698959.3 (emmamglass/Gardnerella_Pangenome), a genome-scale metabolic model of Gardnerella pickettii 00703C2mash: subsystems with one or two reactions
The model file names no subsystems; reactions are grouped by the subsystem or pathway that their identifiers have in BiGG, VMH, KEGG or MetaCyc, so a group may be only a fragment of its pathway.
Identifiers like gvh:HMPREF9231_0874 are KEGG genes, often of other species, which seem to stand in for this genome's matching genes.

Pentose and glucuronate interconversions
1. 2-Dehydro-3-Deoxy-D-Pentonate Glycolaldehyde-Lyase (Pyruvate-Forming) (rxn01306_c), EC 4.1.2.28
   2-Dehydro-3-deoxy-D-xylonate ⇌ Pyruvate + Glycolaldehyde  (cytosol)
   Genes: gvh:HMPREF9231_0874 or est:DN752_12410
2. GALU (rxn38117_c), EC 2.7.7.9
   UTP + Glucose-1-phosphate ⇌ PPi + UDP-glucose  (cytosol)
   Genes: gvh:HMPREF9231_0746

cyanate degradation
1. Carbonic acid hydro-lyase (rxn37640_c), EC 4.2.1.1
   H2CO3 + H+ ⇌ H2O + CO2  (cytosol)
   Genes: gvh:HMPREF9231_0030

Histidine metabolism
1. 5-Amino-2-oxopentanoate:2-oxoglutarate aminotransferase (rxn38148_c), EC 2.6.1.9
   imidazole acetol-phosphate + L-Glutamate ⇌ L-histidinol-phosphate + 2-Oxoglutarate  (cytosol)
   Genes: gvg:HMPREF0421_21299

Taurine and hypotaurine metabolism
1. Acetyl-Coa:Phosphate Acetyltransferase (rxn34298_c), EC 2.3.1.8
   Phosphate + Acetyl-CoA ⇌ Acetylphosphate + CoA  (cytosol)
   Genes: gvh:HMPREF9231_0975
2. Acetate Kinase (Ec:2.7.2.1) (rxn34299_c), EC 2.7.2.15
   ATP + Acetate ⇌ ADP + Acetylphosphate  (cytosol)
   Genes: gvh:HMPREF9231_0976

superpathway of seleno-compound metabolism
1. O3-Acetyl-L-serine acetate-lyase (adding hydrogen sulfide) (rxn35480_c), EC 2.5.1.47
   O-Acetyl-L-serine + Selenide ⇌ Acetate + Selenocysteine  (cytosol)
   Genes: pfla:Pflav_073950 or gva:HMPREF0424_0549

Synthesis and degradation of ketone bodies
1. Hydroxymethylglutaryl Coa Synthase, Mitochondrial (rxn30395_c), EC 2.3.3.10, 4.1.3.5
   Acetoacetyl-CoA + H2O + Acetyl-CoA → HMG-CoA + CoA + H+  (cytosol)
   Genes: gvh:HMPREF9231_0430

Biotin metabolism
1. Biotin:CoA ligase (AMP-forming) (rxn00792_c), EC 6.2.1.11, 6.3.4.10, 6.3.4.11
   BIOT + ATP → Biotinyl-5-AMP + PPi  (cytosol)
   Genes: gvh:HMPREF9231_1192 or dga:DEGR_01000
2. Biotinyl-5'-AMP:apo-[carboxylase] ligase (AMP-forming) (rxn06864_c), EC 6.3.4.10, 6.3.4.11, 6.3.4.15
   Apo-[carboxylase] + Biotinyl-5-AMP ⇌ Holo-[carboxylase] + AMP + 2 H+  (cytosol)
   Genes: gvh:HMPREF9231_1192 or dga:DEGR_01000

Steroid hormone biosynthesis
1. Estrone 3-sulfate sulfohydrolase (rxn02798_c), EC 3.1.6.1, 3.1.6.2
   Estrone 3-sulfate + H2O → Estrone + Sulfate + H+  (cytosol)
   Genes: vir:X953_15095

Styrene degradation
1. Acrylamidase (rxn38278_c), EC 3.5.1.4
   Acrylamide + H2O → Acrylate + NH3  (cytosol)
   Genes: lagg:B0E33_10030

Glycosphingolipid biosynthesis - ganglio series
1. N-Acetyl-D-galactosaminyl-(N-acetylneuraminyl)-D-galactosyl-D- glucosylceramide N-acetylhexosaminohydrolase (rxn15478_c), EC 3.2.1.52
   GM2 + H2O ⇌ N-Acetyl-beta-D-galactosamine + GM3  (cytosol)
   Genes: gdj:Gdia_1396

S-methyl-5'-thioadenosine degradation III
1. S-Methyl-5'-Thioadenosine Amidohydrolase (rxn16503_c), EC 3.5.4.31
   H2O + H+ + 5-Methylthioadenosine ⇌ 5'-Deoxy-5'-methylthioinosine + NH3  (cytosol)
   Genes: tgg:A3K92_09005

Citrate cycle (TCA cycle)
1. Complex_II (rxn30643_c), EC 1.3.5.1
   Succinate + Q ⇌ Fumarate + QH2  (cytosol)
   Genes: gvg:HMPREF0421_20564 or gvh:HMPREF9231_0611
2. Fumarate Hydratase (rxn33856_c), EC 4.2.1.2
   L-Malate ⇌ H2O + Fumarate  (cytosol)
   Genes: ccv:CCV52592_0433

Fatty Acid Degradation
1. Acetyl-Coa C-Acyltransferase, Putative / 3-Ketoacyl-Coa Thiolase, Putative (rxn31210_c), EC 2.3.1.9
   2 Acetyl-CoA ⇌ CoA + Acetoacetyl-CoA  (cytosol)
   Genes: gvh:HMPREF9231_0432
2. primary_alcohol:NAD+ oxidoreductase (rxn05871_c), EC 1.1.1.1, 1.1.1.71
   1-Alcohol + NAD ⇌ RCHO + NADH + H+  (cytosol)
   Genes: gvg:HMPREF0421_20841 or gvh:HMPREF9231_0240

Fatty acid elongation
1. Acetyl-Coa C-Acyltransferase, Putative / 3-Ketoacyl-Coa Thiolase, Putative (rxn19980_c), EC 2.3.1.16, 2.3.1.9
   Butyryl-CoA + Acetyl-CoA ⇌ 3-Oxohexanoyl-CoA + CoA  (cytosol)
   Genes: gvh:HMPREF9231_0432

molybdenum cofactor biosynthesis
1. Adenylyl-Molybdopterin:Molybdate Molybdate Transferase (Amp-Forming) (rxn16583_c), EC 2.10.1.1
   Molybdate + 5'-O-{[({[(5aR,8R,9aR)-2-amino-4-oxo-6-sulfanyl-7-sulfido-3,5,5a,8,9a,10-hexahydro-4H-pyrano[3,2-g]pteridin-8-yl]methoxy}phosphinato)oxy]phosphinato}adenosine + H+ ⇌ Mo-molybdopterin + H2O + AMP  (cytosol)
   Genes: aai:AARI_04680 or iva:Isova_2221

Chloroalkane and chloroalkene degradation
1. cis-3-Chloro-2-propene-1-ol:NAD+ oxidoreductase (rxn14089_c), EC 1.1.1.1
   cis-3-Chloro-2-propene-1-ol + NAD ⇌ cis-3-Chloroallyl aldehyde + NADH + H+  (cytosol)
   Genes: gvg:HMPREF0421_20841 or gvh:HMPREF9231_0240
2. Reduced Ferredoxin:Acetylene Oxidoreductase (Atp-Hydrolysing) (rxn06926_c), EC 1.18.6.1
   Ethyne + H2O + ATP + H+ + Reducedferredoxin ⇌ Ethylene + ADP + Phosphate + Oxidizedferredoxin  (cytosol)
   Genes: cyp:PCC8801_1785 or mmob:F6R98_04795

Naphthalene degradation
1. Alcohol:Nad+ Oxidoreductase (rxn31891_c), EC 1.1.1.1
   (2-Naphthyl)methanol + NAD ⇌ 2-Naphthaldehyde + NADH + H+  (cytosol)
   Genes: gvg:HMPREF0421_20841 or gvh:HMPREF9231_0240
2. 1-Hydroxymethylnaphthalene:Nad+ Oxidoreductase (rxn04726_c), EC 1.1.1.1
   1-Naphthalenemethanol + NAD ⇌ 1-Naphthaldehyde + NADH + H+  (cytosol)
   Genes: gvg:HMPREF0421_20841 or gvh:HMPREF9231_0240

Retinol metabolism
1. Retinol Dehydrogenase (rxn32074_c), EC 1.1.1.1, 1.1.1.105
   Retinol + NAD ⇌ Retinal + NADH + H+  (cytosol)
   Genes: gvg:HMPREF0421_20841

Sulfur metabolism
1. alkanesulfonate, reduced-FMN:oxygen oxidoreductase (rxn07204_c), EC 1.14.14.5
   Alkanesulfonate + FMNH2 + O2 ⇌ H2O + FMN + Sulfite + RCHO  (cytosol)
   Genes: pam:PANA_1376

Butirosin and neomycin biosynthesis
1. FMN reductase (rxn13939_c), EC 1.5.1.-, 1.5.1.29, 1.5.1.38
   NADPH + FMN + H+ ⇌ NADP + FMNH2  (cytosol)
   Genes: gvg:HMPREF0421_20229

Biosynthesis of ansamycins
1. 1-deoxy-1-imino-D-erythrose 4-phosphate synthase (rxn38499_c), EC 2.2.1.1
   Aminofructose 6-phosphate + ribose-5-phosphate ⇌ Iminoerythrose 4-phosphate + Sedoheptulose7-phosphate  (cytosol)
   Genes: gva:HMPREF0424_0902 or apv:Apar_0129

D-Alanine metabolism
1. ALAR (rxn38030_c), EC 5.1.1.1
   L-Alanine ⇌ D-Alanine  (cytosol)
   Genes: gvg:HMPREF0421_20911 or rrs:RoseRS_2559
2. ALAALAr (rxn38070_c), EC 6.3.2.4
   ATP + 2 D-Alanine → ADP + Phosphate + H+ + Ala-Ala  (cytosol)
   Genes: gvg:HMPREF0421_20313

Methane metabolism
1. Fructose-Bisphosphate Aldolase, Putative (rxn31335_c), EC 4.1.2.13
   Glycerone-phosphate + Glyceraldehyde3-phosphate ⇌ D-fructose-1,6-bisphosphate  (cytosol)
   Genes: gvg:HMPREF0421_20056
2. carbon-monoxide,water:ferredoxin oxidoreductase (rxn33380_c), EC 1.2.7.4
   CO2 + 3 H+ + Reducedferredoxin ⇌ CO + H2O + Oxidizedferredoxin  (cytosol)
   Genes: cthm:CFE_0172

Cyanoamino acid metabolism
1. (R)-Prunasin beta-D-glucohydrolase (rxn15343_c), EC 3.2.1.118
   H2O + (R)-Prunasin ⇌ Mandelonitrile + ALPHA-D-GLUCOSE  (cytosol)
   Genes: now:GBF35_11770
2. amygdalin beta-glucosidase (rxn15387_c), EC 3.2.1.117
   (R)-Prunasin + ALPHA-D-GLUCOSE ⇌ (R)-Amygdalin + H2O  (cytosol)
   Genes: now:GBF35_11770

Phenylpropanoid biosynthesis
1. Beta-D-Glucosyl-2-Coumarinate Glucohydrolase (rxn33569_c), EC 3.2.1.21
   beta-D-Glucosyl-2-coumarinate + H2O ⇌ 2-Coumarinate + beta-D-Glucose  (cytosol)
   Genes: now:GBF35_11770

Chlorocyclohexane and chlorobenzene degradation
1. Chloroacetic acid halidohydrolase (rxn03599_c), EC 3.8.1.2, 3.8.1.3
   Chloroacetic acid + H2O ⇌ Cl- + H+ + Glycolate  (cytosol)
   Genes: gvg:HMPREF0421_20683

lactose degradation II
1. 3-Ketolactose Hydrolase (rxn38162_c), EC 3.2.1.23
   3-Ketolactose + H2O ⇌ 3-Keto-beta-D-galactose + beta-D-Glucose  (cytosol)
   Genes: nao:Y958_30200 or lrs:PX52LOC_03356

N-Glycan biosynthesis
1. GDPmannose:dolichyl-phosphate O-beta-D-mannosyltransferase (rxn05918_c), EC 2.4.1.83
   Dolichyl phosphate + H+ + GDP-mannose ⇌ Dolichyl phosphate D-mannose + GDP  (cytosol)
   Genes: clg:Calag_0379

Ascorbate and aldarate metabolism
1. rxn07486 (rxn07486_c), EC 2.7.1.69
   L-Ascorbate + Protein N-pros-phosphohistidine ⇌ L-Ascorbate 6-phosphate + Protein histidine  (cytosol)
   Genes: gvh:HMPREF9231_0676

Glutathione metabolism
1. Cytosol Aminopeptidase (rxn31689_c), EC 3.4.11.1, 3.4.11.2, 3.4.11.23
   R-S-Cysteinylglycine + H2O ⇌ R-S-Alanine + Glycine  (cytosol)
   Genes: gvg:HMPREF0421_21190
2. L-cysteinylglycine dipeptidase (rxn32991_c), EC 3.4.11.1, 3.4.11.2, 3.4.11.23
   Cys-Gly + H2O ⇌ Glycine + L-Cysteine  (cytosol)
   Genes: gvg:HMPREF0421_21190

Caprolactam degradation
1. epsilon-Caprolactone lactonohydrolase (rxn02663_c), EC 3.1.1.-, 3.1.1.17
   2-Oxepanone + H2O → 6-Hydroxyhexanoate + H+  (cytosol)
   Genes: lmoi:VV02_08280

Nitrotoluene degradation
1. rxn07824 (rxn07824_c), EC 1.12.99.6, 1.2.7.1, 1.2.99.2
   2,4-Diamino-6-nitrotoluene ⇌ 2,4-Diamino-6-hydroxylaminotoluene  (cytosol)
   Genes: cthm:CFE_0172

Zeatin biosynthesis
1. delta2-isopentenyl-diphosphate:tRNA isopentenyltransferase (rxn14073_c), EC 2.5.1.75
   tRNA + DMAPP ⇌ tRNA containing 6-isopentenyladenosine + PPi  (cytosol)
   Genes: gvh:HMPREF9231_0969

enterobacterial common antigen biosynthesis
1. Udp-N-Acetyl-D-Glucosamine:Undecaprenyl-Phosphate N-Acetyl-D-Glucosamine Phosphotransferase (rxn08040_c), EC 2.7.8.33
   UDP-N-acetylglucosamine + Undecaprenylphosphate ⇌ Undecaprenyl diphospho N-acetyl-glucosamine + UMP  (cytosol)
   Genes: gvg:HMPREF0421_20944

superpathway of chorismate metabolism
1. rxn47399_c, EC 2.6.1.85
   L-Glutamate → L-Glutamine + Chorismate  (cytosol)

yersiniabactin biosynthesis
1. yersiniabactin synthase (rxn21403_c)
   (salicyl)adenylate + NADPH + 3 S-Adenosyl-L-methionine + 8 H+ + Malonyl-CoA + 3 L-Cysteine → Yersiniabactin + 8 H2O + NADP + CoA + AMP + 3 S-Adenosyl-homocysteine  (cytosol)
2. rxn44229_c
   6 NADPH + 3 S-Adenosyl-L-methionine + 3 H+ + Malonyl-CoA + 3 L-Cysteine + (salicyl)adenylate ⇌ 8 H2O + 6 NADP + CoA + AMP + Yersiniabactin  (cytosol)

indolmycin biosynthesis
1. rxn46162_c, EC 2.6.1.99
   Pyruvate + L-Tryptophan → L-Alanine  (cytosol)

oleate biosynthesis III (cyanobacteria)
1. glycerol-3-phosphate acyltransferase (C18:0) (rxn34959_c)
   Glycerol-3-phosphate + Stearoyl-[acyl-carrier protein] ⇌ 1-octadecanoyl-sn-glycerol 3-phosphate + ACP  (cytosol)

superpathway of coenzyme A biosynthesis III (mammals)
1. type III pantothenate kinase (rxn42076_c), EC 2.7.1.33
   ADP + H+ → ATP + PAN  (cytosol)

superpathway of indole-3-acetate conjugate biosynthesis
1. rxn46381_c
   ATP + L-Leucine + Indoleacetate → PPi + AMP + H+  (cytosol)

sulfide oxidation IV (metazoa)
1. rxn40668_c
   GSH + H2S2O3 ⇌ S-Sulfanylglutathione + Sulfite  (cytosol)

Steroid biosynthesis
1. (S)-2,3-Epoxysqualene mutase (cyclizing, cycloartenol-forming) (rxn02291_c), EC 5.4.99.8
   Squalene 2,3-oxide ⇌ Cycloartenol  (cytosol)

assimilatory sulfate reduction II
1. SULFITE-REDUCTASE-FERREDOXIN-RXN (rxn27266_c), EC 1.8.7.1
   3 H2O + H2S + 6 Oxidized-ferredoxins ⇌ 6 H+ + Sulfite + 6 Reduced-ferredoxins  (cytosol)

hydrogen sulfide biosynthesis II (mammalian)
1. rxn45238_c
   L-Cysteine ⇌ (2R)-2-azaniumyl-4-{[(2R)-2-azaniumyl-2-carboxylatoethyl]sulfanyl}butanoate + H2S  (cytosol)

pyridoxal 5'-phosphate biosynthesis II
1. Pyridoxal 5'-Phosphate Synthase (Glutamine Hydrolyzing) (rxn21635_c), EC 4.3.3.6
   L-Glutamine + ribose-5-phosphate + Glyceraldehyde3-phosphate → 3 H2O + Phosphate + Pyridoxal phosphate + L-Glutamate + H+  (cytosol)

sulfur oxidation II (Fe+3-dependent)
1. SULFFEOXIDO-RXN (rxn27262_c)
   3 H2O + 4 fe3 + S-Sulfanylglutathione → GSH + 5 H+ + Sulfite + 4 Fe2+  (cytosol)

lovastatin biosynthesis
1. Acyl-Coa:Malonyl-Coa C-Acyltransferase (Decarboxylating, Oxoacyl- And Enoyl-Reducing, Thioester-Hydrolysing) (rxn07217_c), EC 2.3.1.161
   11 NADPH + S-Adenosyl-L-methionine + Acetyl-CoA + 18 H+ + 8 Malonyl-CoA → 6 H2O + 11 NADP + 9 CoA + 8 CO2 + S-Adenosyl-homocysteine + Dihydromonacolin L  (cytosol)

nitrogen fixation I (ferredoxin)
1. NITROGENASE-RXN (rxn20289_c), EC 1.18.6.1
   16 H2O + 16 ATP + N2 + 8 Reduced-ferredoxins ⇌ 16 ADP + 16 Phosphate + 2 NH3 + 6 H+ + H2 + 8 Oxidized-ferredoxins  (cytosol)

sulfide oxidation III (persulfide dioxygenase)
1. S-sulfanylglutathione:oxygen oxidoreductase (rxn14050_c), EC 1.13.11.18
   S-Sulfanylglutathione + H2O + O2 → GSH + H+ + Sulfite  (cytosol)

hydrogen production I
1. bifurcating [FeFe] hydrogenase (rxn22535_c), EC 1.12.1.4
   NAD + 2 H2 + 2 Oxidized-ferredoxins ⇌ NADH + 3 H+ + 2 Reduced-ferredoxins  (cytosol)